One subsystem of blankName (saracardoso/Metabolic_Models), a genome-scale metabolic model of Homo sapiens: 4034 reactions and 586 genes (part 9 of 21).

1359. MAR06267
   prostaglandin D3 [cytosol] → prostaglandin D3 [extracellular]
   Genes: SLC22A10
   Evidence: PMID 12883891, 12856180, 11023036, 1554704, 18021224, 4553030, 793184, 8725559, 8781017, 12739169 Closed in the default model.

1360. MAR06188
   HCO3- [cytosol] + prostaglandin D3 [extracellular] + S-glutathionyl-2-4-dinitrobenzene [cytosol] → HCO3- [extracellular] + prostaglandin D3 [cytosol] + S-glutathionyl-2-4-dinitrobenzene [extracellular]
   Genes: SLCO1B1
   Evidence: PMID 14579113, 11076396 Closed in the default model.

1361. MAR06189
   HCO3- [cytosol] + prostaglandin D3 [extracellular] + S-glutathionyl-ethacrynic acid [cytosol] → HCO3- [extracellular] + prostaglandin D3 [cytosol] + S-glutathionyl-ethacrynic acid [extracellular]
   Genes: SLCO1B1
   Evidence: PMID 14579113, 11076396 Closed in the default model.

1362. MAR06232
   GSH [cytosol] + HCO3- [cytosol] + prostaglandin D3 [extracellular] → GSH [extracellular] + HCO3- [extracellular] + prostaglandin D3 [cytosol]
   Genes: SLCO2A1
   Evidence: PMID 11076394, 11076396, 14579113 Closed in the default model.

1363. MAR06190
   glutathionyl-leukotriene C4 [cytosol] + HCO3- [cytosol] + prostaglandin E1 [extracellular] → glutathionyl-leukotriene C4 [extracellular] + HCO3- [extracellular] + prostaglandin E1 [cytosol]
   Genes: SLCO1B1
   Evidence: PMID 14579113, 11076396 Closed in the default model.

1364. MAR08934
   ATP [cytosol] + H2O [cytosol] + prostaglandin E1 [cytosol] → ADP [cytosol] + H+ [cytosol] + Pi [cytosol] + prostaglandin E1 [extracellular]
   Genes: ABCC4 Closed in the default model.

1365. MAR06191
   HCO3- [cytosol] + prostaglandin E1 [extracellular] + S-glutathionyl-2-4-dinitrobenzene [cytosol] → HCO3- [extracellular] + prostaglandin E1 [cytosol] + S-glutathionyl-2-4-dinitrobenzene [extracellular]
   Genes: SLCO1B1
   Evidence: PMID 14579113, 11076396 Closed in the default model.

1366. MAR06192
   HCO3- [cytosol] + prostaglandin E1 [extracellular] + S-glutathionyl-ethacrynic acid [cytosol] → HCO3- [extracellular] + prostaglandin E1 [cytosol] + S-glutathionyl-ethacrynic acid [extracellular]
   Genes: SLCO1B1
   Evidence: PMID 14579113, 11076396 Closed in the default model.

1367. MAR06233
   GSH [cytosol] + HCO3- [cytosol] + prostaglandin E1 [extracellular] → GSH [extracellular] + HCO3- [extracellular] + prostaglandin E1 [cytosol]
   Genes: SLCO2A1
   Evidence: PMID 11076394, 11076396, 14579113 Closed in the default model.

1368. MAR06268
   prostaglandin E1 [extracellular] → prostaglandin E1 [cytosol]
   Genes: SLCO2A1 or SLCO3A1
   Evidence: PMID 12883891, 12856180, 11023036, 1554704, 18021224, 4553030, 793184, 8725559, 8781017, 12739169

1369. MAR08933
   HCO3- [cytosol] + prostaglandin E1 [extracellular] → HCO3- [extracellular] + prostaglandin E1 [cytosol]
   Genes: SLCO2A1 Closed in the default model.

1370. MAR06199
   glutathionyl-leukotriene C4 [cytosol] + HCO3- [cytosol] + prostaglandin F2alpha [extracellular] → glutathionyl-leukotriene C4 [extracellular] + HCO3- [extracellular] + prostaglandin F2alpha [cytosol]
   Genes: SLCO1B1
   Evidence: PMID 14579113, 11076396 Closed in the default model.

1371. MAR06202
   glutathionyl-leukotriene C4 [cytosol] + HCO3- [cytosol] + prostaglandin F2beta [extracellular] → glutathionyl-leukotriene C4 [extracellular] + HCO3- [extracellular] + prostaglandin F2beta [cytosol]
   Genes: SLCO1B1
   Evidence: PMID 14579113, 11076396 Closed in the default model.

1372. MAR06271
   prostaglandin F2beta [cytosol] → prostaglandin F2beta [extracellular]
   Genes: SLC22A10
   Evidence: PMID 12883891, 12856180, 11023036, 1554704, 18021224, 4553030, 793184, 8725559, 8781017, 12739169 Closed in the default model.

1373. MAR06203
   HCO3- [cytosol] + prostaglandin F2beta [extracellular] + S-glutathionyl-2-4-dinitrobenzene [cytosol] → HCO3- [extracellular] + prostaglandin F2beta [cytosol] + S-glutathionyl-2-4-dinitrobenzene [extracellular]
   Genes: SLCO1B1
   Evidence: PMID 14579113, 11076396 Closed in the default model.

1374. MAR06204
   HCO3- [cytosol] + prostaglandin F2beta [extracellular] + S-glutathionyl-ethacrynic acid [cytosol] → HCO3- [extracellular] + prostaglandin F2beta [cytosol] + S-glutathionyl-ethacrynic acid [extracellular]
   Genes: SLCO1B1
   Evidence: PMID 14579113, 11076396 Closed in the default model.

1375. MAR06237
   GSH [cytosol] + HCO3- [cytosol] + prostaglandin F2beta [extracellular] → GSH [extracellular] + HCO3- [extracellular] + prostaglandin F2beta [cytosol]
   Genes: SLCO2A1
   Evidence: PMID 11076394, 11076396, 14579113 Closed in the default model.

1376. MAR06205
   glutathionyl-leukotriene C4 [cytosol] + HCO3- [cytosol] + prostaglandin G2 [extracellular] → glutathionyl-leukotriene C4 [extracellular] + HCO3- [extracellular] + prostaglandin G2 [cytosol]
   Genes: SLCO1B1
   Evidence: PMID 14579113, 11076396 Closed in the default model.

1377. MAR06272
   prostaglandin G2 [cytosol] → prostaglandin G2 [extracellular]
   Genes: SLC22A10
   Evidence: PMID 12883891, 12856180, 11023036, 1554704, 18021224, 4553030, 793184, 8725559, 8781017, 12739169 Closed in the default model.

1378. MAR06206
   HCO3- [cytosol] + prostaglandin G2 [extracellular] + S-glutathionyl-2-4-dinitrobenzene [cytosol] → HCO3- [extracellular] + prostaglandin G2 [cytosol] + S-glutathionyl-2-4-dinitrobenzene [extracellular]
   Genes: SLCO1B1
   Evidence: PMID 14579113, 11076396 Closed in the default model.

1379. MAR01306
   prostaglandin G2 [cytosol] → prostaglandin G2 [endoplasmic reticulum] Closed in the default model.

1380. MAR06207
   HCO3- [cytosol] + prostaglandin G2 [extracellular] + S-glutathionyl-ethacrynic acid [cytosol] → HCO3- [extracellular] + prostaglandin G2 [cytosol] + S-glutathionyl-ethacrynic acid [extracellular]
   Genes: SLCO1B1
   Evidence: PMID 14579113, 11076396 Closed in the default model.

1381. MAR06238
   GSH [cytosol] + HCO3- [cytosol] + prostaglandin G2 [extracellular] → GSH [extracellular] + HCO3- [extracellular] + prostaglandin G2 [cytosol]
   Genes: SLCO2A1
   Evidence: PMID 11076394, 11076396, 14579113 Closed in the default model.

1382. MAR06208
   glutathionyl-leukotriene C4 [cytosol] + HCO3- [cytosol] + prostaglandin H2 [extracellular] → glutathionyl-leukotriene C4 [extracellular] + HCO3- [extracellular] + prostaglandin H2 [cytosol]
   Genes: SLCO1B1
   Evidence: PMID 14579113, 11076396 Closed in the default model.

1383. MAR06273
   prostaglandin H2 [cytosol] → prostaglandin H2 [extracellular]
   Genes: SLC22A10
   Evidence: PMID 12883891, 12856180, 11023036, 1554704, 18021224, 4553030, 793184, 8725559, 8781017, 12739169 Closed in the default model.

1384. MAR06209
   HCO3- [cytosol] + prostaglandin H2 [extracellular] + S-glutathionyl-2-4-dinitrobenzene [cytosol] → HCO3- [extracellular] + prostaglandin H2 [cytosol] + S-glutathionyl-2-4-dinitrobenzene [extracellular]
   Genes: SLCO1B1
   Evidence: PMID 14579113, 11076396 Closed in the default model.

1385. MAR01311
   prostaglandin H2 [cytosol] ⇌ prostaglandin H2 [endoplasmic reticulum]

1386. MAR06210
   HCO3- [cytosol] + prostaglandin H2 [extracellular] + S-glutathionyl-ethacrynic acid [cytosol] → HCO3- [extracellular] + prostaglandin H2 [cytosol] + S-glutathionyl-ethacrynic acid [extracellular]
   Genes: SLCO1B1
   Evidence: PMID 14579113, 11076396 Closed in the default model.

1387. MAR06239
   GSH [cytosol] + HCO3- [cytosol] + prostaglandin H2 [extracellular] → GSH [extracellular] + HCO3- [extracellular] + prostaglandin H2 [cytosol]
   Genes: SLCO2A1
   Evidence: PMID 11076394, 11076396, 14579113 Closed in the default model.

1388. MAR08936
   HCO3- [cytosol] + prostaglandin H2 [extracellular] → HCO3- [extracellular] + prostaglandin H2 [cytosol]
   Genes: SLCO2A1 Closed in the default model.

1389. MAR06211
   glutathionyl-leukotriene C4 [cytosol] + HCO3- [cytosol] + prostaglandin I2 [extracellular] → glutathionyl-leukotriene C4 [extracellular] + HCO3- [extracellular] + prostaglandin I2 [cytosol]
   Genes: SLCO1B1
   Evidence: PMID 14579113, 11076396 Closed in the default model.

1390. MAR06274
   prostaglandin I2 [cytosol] → prostaglandin I2 [extracellular]
   Genes: SLC22A10
   Evidence: PMID 12883891, 12856180, 11023036, 1554704, 18021224, 4553030, 793184, 8725559, 8781017, 12739169 Closed in the default model.

1391. MAR06212
   HCO3- [cytosol] + prostaglandin I2 [extracellular] + S-glutathionyl-2-4-dinitrobenzene [cytosol] → HCO3- [extracellular] + prostaglandin I2 [cytosol] + S-glutathionyl-2-4-dinitrobenzene [extracellular]
   Genes: SLCO1B1
   Evidence: PMID 14579113, 11076396 Closed in the default model.

1392. MAR01309
   prostaglandin I2 [cytosol] → prostaglandin I2 [endoplasmic reticulum] Closed in the default model.

1393. Formation of Prostaglandin I2
   prostaglandin I2 → 15-Keto-Prostaglandin F2A  (cytosol)
   Evidence: PMID 21962087 Closed in the default model.

1394. MAR06213
   HCO3- [cytosol] + prostaglandin I2 [extracellular] + S-glutathionyl-ethacrynic acid [cytosol] → HCO3- [extracellular] + prostaglandin I2 [cytosol] + S-glutathionyl-ethacrynic acid [extracellular]
   Genes: SLCO1B1
   Evidence: PMID 14579113, 11076396 Closed in the default model.

1395. MAR06240
   GSH [cytosol] + HCO3- [cytosol] + prostaglandin I2 [extracellular] → GSH [extracellular] + HCO3- [extracellular] + prostaglandin I2 [cytosol]
   Genes: SLCO2A1
   Evidence: PMID 11076394, 11076396, 14579113 Closed in the default model.

1396. MAR08937
   HCO3- [cytosol] + prostaglandin I2 [extracellular] → HCO3- [extracellular] + prostaglandin I2 [cytosol] Closed in the default model.

1397. Resistance-Nodulation-Cell Division (Rnd) Tcdb:2.A.60.1.14
   glutathionyl-leukotriene C4 [cytosol] + HCO3- [cytosol] + Chenodeoxycholate [extracellular] → glutathionyl-leukotriene C4 [extracellular] + HCO3- [extracellular] + Chenodeoxycholate [cytosol]
   Genes: SLCO1A2
   Evidence: PMID 11076394, 11076396, 14579113

1398. ATP-Binding Cassette (ABC) Tcdb:3.A.1.208.2
   ATP [cytosol] + H2O [cytosol] + Chenodeoxycholate [cytosol] → ADP [cytosol] + H+ [cytosol] + Pi [cytosol] + Chenodeoxycholate [extracellular]
   Genes: ABCC2
   Evidence: PMID 14716480, 15209530, 15297262 Closed in the default model.

1399. Glycoside-Pentoside-Hexuronide (Gph):Cation Symporter Tcdb:2.A.28.1.1
   2 Na+ [extracellular] + Chenodeoxycholate [extracellular] → 2 Na+ [cytosol] + Chenodeoxycholate [cytosol]
   Genes: SLC10A1
   Evidence: PMID 11076396, 11819755, 17404808, 6384004 Closed in the default model.

1400. Facilitated Diffusion
   Chenodeoxycholate [cytosol] → Chenodeoxycholate [endoplasmic reticulum]
   Evidence: PMID 15975683 Closed in the default model.

1401. Formation of Sulfochenodeoxycholate
   PAPS + Chenodeoxycholate → H+ + PAP + sulfochenodeoxycholate  (cytosol)
   Genes: SULT2A1
   Evidence: PMID 19131563, 16949895

1402. Resistance-Nodulation-Cell Division (Rnd) Tcdb:2.A.60.1.14
   HCO3- [cytosol] + S-glutathionyl-2-4-dinitrobenzene [cytosol] + Chenodeoxycholate [extracellular] → HCO3- [extracellular] + S-glutathionyl-2-4-dinitrobenzene [extracellular] + Chenodeoxycholate [cytosol]
   Genes: SLCO1A2
   Evidence: PMID 11076394, 11076396, 14579113 Closed in the default model.

1403. Resistance-Nodulation-Cell Division (Rnd) Tcdb:2.A.60.1.14
   HCO3- [cytosol] + S-glutathionyl-ethacrynic acid [cytosol] + Chenodeoxycholate [extracellular] → HCO3- [extracellular] + S-glutathionyl-ethacrynic acid [extracellular] + Chenodeoxycholate [cytosol]
   Genes: SLCO1A2
   Evidence: PMID 11076394, 11076396, 14579113 Closed in the default model.

1404. Resistance-Nodulation-Cell Division (Rnd) Tcdb:2.A.60.1.5
   glutathionyl-leukotriene C4 [cytosol] + HCO3- [cytosol] + 10-HETE [extracellular] → 10-HETE [cytosol] + glutathionyl-leukotriene C4 [extracellular] + HCO3- [extracellular]
   Genes: SLCO1B1
   Evidence: PMID 11076396, 14579113 Closed in the default model.

1405. Transport of W-Hydroxyl Arachidonic Acid, Active Transport
   10-HETE [cytosol] + ATP [cytosol] + H2O [cytosol] → ADP [cytosol] + H+ [cytosol] + Pi [cytosol] + 10-HETE [extracellular]
   Evidence: PMID 24653705, 9831619, 5555776, 23104810 Closed in the default model.

1406. Resistance-Nodulation-Cell Division (Rnd) Tcdb:2.A.60.1.5
   HCO3- [cytosol] + S-glutathionyl-2-4-dinitrobenzene [cytosol] + 10-HETE [extracellular] → 10-HETE [cytosol] + HCO3- [extracellular] + S-glutathionyl-2-4-dinitrobenzene [extracellular]
   Genes: SLCO1B1
   Evidence: PMID 11076396, 14579113 Closed in the default model.

1407. Transport of W-Hydroxyl Arachidonic Acid, Diffusion
   10-HETE [cytosol] ⇌ 10-HETE [extracellular]

1408. Resistance-Nodulation-Cell Division (Rnd) Tcdb:2.A.60.1.5
   HCO3- [cytosol] + S-glutathionyl-ethacrynic acid [cytosol] + 10-HETE [extracellular] → 10-HETE [cytosol] + HCO3- [extracellular] + S-glutathionyl-ethacrynic acid [extracellular]
   Genes: SLCO1B1
   Evidence: PMID 11076396, 14579113 Closed in the default model.

1409. Resistance-Nodulation-Cell Division (Rnd) Tcdb:2.A.60.1.2
   GSH [cytosol] + HCO3- [cytosol] + 10-HETE [extracellular] → 10-HETE [cytosol] + GSH [extracellular] + HCO3- [extracellular]
   Genes: SLCO2A1
   Evidence: PMID 11076394, 11076396, 14579113 Closed in the default model.

1410. Organic Anion Transporter 5 Utilized Transport
   10-HETE [extracellular] → 10-HETE [cytosol]
   Genes: SLC22A10
   Evidence: PMID 11023036, 12739169, 12856180, 12883891, 1554704, 18021224, 4553030, 793184, 8725559, 8781017 Closed in the default model.

1411. MAR06135
   dehydroepiandrosterone sulfate [extracellular] + HCO3- [cytosol] + S-glutathionyl-ethacrynic acid [cytosol] → dehydroepiandrosterone sulfate [cytosol] + HCO3- [extracellular] + S-glutathionyl-ethacrynic acid [extracellular]
   Genes: SLCO1B1
   Evidence: PMID 14579113, 11076396 Closed in the default model.

1412. MAR06249
   dehydroepiandrosterone sulfate [extracellular] → dehydroepiandrosterone sulfate [cytosol]
   Genes: ABCC11 or SLCO2B1
   Evidence: PMID 12883891, 12856180, 11023036, 1554704, 18021224, 4553030, 793184, 8725559, 8781017, 12739169 Closed in the default model.

1413. MAR08847
   dehydroepiandrosterone sulfate [extracellular] + HCO3- [cytosol] → dehydroepiandrosterone sulfate [cytosol] + HCO3- [extracellular]
   Genes: SLCO1A2 or SLCO1B3 or SLCO1B1 or SLCO2B1 Closed in the default model.

1414. MAR06131
   estrone 3-sulfate [extracellular] + HCO3- [cytosol] + S-glutathionyl-2-4-dinitrobenzene [cytosol] → estrone 3-sulfate [cytosol] + HCO3- [extracellular] + S-glutathionyl-2-4-dinitrobenzene [extracellular]
   Genes: SLCO1B1
   Evidence: PMID 14579113, 11076396 Closed in the default model.

1415. MAR06132
   estrone 3-sulfate [extracellular] + HCO3- [cytosol] + S-glutathionyl-ethacrynic acid [cytosol] → estrone 3-sulfate [cytosol] + HCO3- [extracellular] + S-glutathionyl-ethacrynic acid [extracellular]
   Genes: SLCO1B1
   Evidence: PMID 14579113, 11076396 Closed in the default model.

1416. MAR06248
   estrone 3-sulfate [extracellular] → estrone 3-sulfate [cytosol]
   Genes: SLCO2B1
   Evidence: PMID 12883891, 12856180, 11023036, 1554704, 18021224, 4553030, 793184, 8725559, 8781017, 12739169 Closed in the default model.

1417. MAR07946
   estrone 3-sulfate [extracellular] + 2 Na+ [extracellular] → estrone 3-sulfate [cytosol] + 2 Na+ [cytosol]
   Genes: SLC10A1 or SLC10A2 Closed in the default model.

1418. Estrone-Sulphate Transport by ABCa8
   ATP [cytosol] + estrone 3-sulfate [extracellular] + H2O [cytosol] → ADP [cytosol] + estrone 3-sulfate [cytosol] + H+ [cytosol] + Pi [cytosol]
   Genes: ABCA8 Closed in the default model.

1419. MAR04867
   malate [cytosol] + sulfate [mitochondria] → malate [mitochondria] + sulfate [cytosol]
   Genes: SLC25A10
   Evidence: PMID 14598172, 10585886, 4424886, 4441366, 5099217, 8329439 Closed in the default model.

1420. MAR06522
   malate [cytosol] + thiosulfate [mitochondria] → malate [mitochondria] + thiosulfate [cytosol]
   Genes: SLC25A10 Closed in the default model.

1421. Transport Reaction for Malate
   malate [peroxisome] ⇌ malate [cytosol]
   Evidence: PMID 17173541

1422. Transport of L-Malate
   malate [extracellular] ⇌ malate [cytosol]

1423. MAR04854
   fumarate [cytosol] + succinate [mitochondria] → fumarate [mitochondria] + succinate [cytosol]
   Genes: SLC25A10
   Evidence: PMID 14598172, 17173541, 18406340, 10585886, 4424886, 4441366, 5099217, 8329439 Closed in the default model.

1424. MAR04862
   Pi [mitochondria] + succinate [cytosol] → Pi [cytosol] + succinate [mitochondria]
   Genes: SLC25A10
   Evidence: PMID 14598172, 10585886, 4424886, 4441366, 5099217, 8329439 Closed in the default model.

1425. MAR04863
   succinate [cytosol] + sulfate [mitochondria] → succinate [mitochondria] + sulfate [cytosol]
   Genes: SLC25A10
   Evidence: PMID 14598172, 10585886, 4424886, 4441366, 5099217, 8329439 Closed in the default model.

1426. MAR04864
   succinate [cytosol] + sulfite [mitochondria] → succinate [mitochondria] + sulfite [cytosol]
   Genes: SLC25A10
   Evidence: PMID 14598172, 10585886, 4424886, 4441366, 5099217, 8329439 Closed in the default model.

1427. MAR06987
   succinate [cytosol] ⇌ succinate [peroxisome]

1428. Transport of L-2-Aminoadipate
   L-2-aminoadipate [extracellular] ⇌ L-2-aminoadipate [cytosol]

1429. MAR04977
   acetoacetate [cytosol] + H+ [cytosol] → acetoacetate [mitochondria] + H+ [mitochondria]
   Genes: SLC16A1
   Evidence: PMID 12739169, 18305372

1430. Acetoacetate Intracellular Transport Unknown Mechanism, EC 2.3.1.16
   acetoacetate [cytosol] ⇌ acetoacetate [peroxisome]

1431. Pyruvate Transport by Smct1
   Na+ [extracellular] + pyruvate [extracellular] → Na+ [cytosol] + pyruvate [cytosol]
   Genes: SLC5A8 Closed in the default model.

1432. MAR05292
   acetate [cytosol] ⇌ acetate [mitochondria]
   Genes: SLC16A12 or SLC16A9 or SLC16A13
   Evidence: PMID 11004451, 911815

1433. MAR09679
   acetate [peroxisome] ⇌ acetate [cytosol]

1434. MAR08496
   acetate [cytosol] ⇌ acetate [Golgi apparatus]
   Genes: SLC16A12 or SLC16A9 or SLC16A13

1435. Acetate Mitochondrial Transport via Proton Symport, EC 2.1.1.4
   acetate [cytosol] + H+ [cytosol] → acetate [mitochondria] + H+ [mitochondria]
   Evidence: PMID 10198029, 15755952 Closed in the default model.

1436. MAR05016
   (R)-3-hydroxybutanoate [cytosol] + H+ [cytosol] → (R)-3-hydroxybutanoate [mitochondria] + H+ [mitochondria]
   Genes: SLC16A1
   Evidence: PMID 12739169, 18305372

1437. MAR05015
   (R)-3-hydroxybutanoate [mitochondria] + H+ [inner mitochondria] → (R)-3-hydroxybutanoate [cytosol] + H+ [mitochondria]

1438. MAR05442
   ATP [cytosol] + GSH [cytosol] + H2O [cytosol] → ADP [cytosol] + GSH [extracellular] + H+ [cytosol] + Pi [cytosol]
   Genes: ABCC5 Closed in the default model.

1439. MAR06231
   GSH [cytosol] + HCO3- [cytosol] + prostaglandin D2 [extracellular] → GSH [extracellular] + HCO3- [extracellular] + prostaglandin D2 [cytosol]
   Genes: SLCO2A1
   Evidence: PMID 11076394, 11076396, 14579113 Closed in the default model.

1440. MAR06236
   GSH [cytosol] + HCO3- [cytosol] + prostaglandin F2alpha [extracellular] → GSH [extracellular] + HCO3- [extracellular] + prostaglandin F2alpha [cytosol]
   Genes: SLCO2A1
   Evidence: PMID 11076394, 11076396, 14579113 Closed in the default model.

1441. MAR04940
   GSH [cytosol] + Pi [mitochondria] → GSH [mitochondria] + Pi [cytosol]
   Genes: SLC25A10
   Evidence: PMID 15845418, 16600197, 9639574 Closed in the default model.

1442. MAR09014
   GSH [cytosol] → GSH [peroxisome]

1443. MAR01035
   GSH [cytosol] ⇌ GSH [endoplasmic reticulum]

1444. Utilized Transport, EC 1.8.1.9
   GSH [cytosol] → GSH [extracellular]
   Evidence: PMID 15845416 Closed in the default model.

1445. MAR08660
   cholate [extracellular] + 2 Na+ [extracellular] → cholate [cytosol] + 2 Na+ [cytosol]
   Genes: SLC10A1 or SLC10A2 Closed in the default model.

1446. MAR01666, EC 6.2.1.7
   cholate [mitochondria] → cholate [cytosol]
   Genes: SLC27A5 or SLC27A2
   Evidence: PMID 12543708

1447. MAR01679
   5beta-cholestane-3alpha,7alpha-diol [cytosol] → 5beta-cholestane-3alpha,7alpha-diol [mitochondria]
   Evidence: PMID 12543708 Closed in the default model.

1448. MAR01694, EC 2.3.1.176, 2.3.1.16
   3alpha,7alpha-dihydroxy-5beta-cholestanate [cytosol] → 3alpha,7alpha-dihydroxy-5beta-cholestanate [mitochondria]
   Genes: ACAA1 or HADHB or MYO5B or ACAA2
   Evidence: PMID 12543708 Closed in the default model.

1449. Lipid, Flip-Flop Intracellular Transport, EC 4.1.1.34
   3alpha,7alpha-dihydroxy-5beta-cholestanate [mitochondria] → 3alpha,7alpha-dihydroxy-5beta-cholestanate [peroxisome]
   Evidence: PMID 12840657 Closed in the default model.

1450. MAR01695
   3alpha,7alpha-dihydroxy-5beta-cholestanate [cytosol] → 3alpha,7alpha-dihydroxy-5beta-cholestanate [endoplasmic reticulum]
   Evidence: PMID 12543708 Closed in the default model.

1451. MAR01696
   3alpha,7alpha-dihydroxy-5beta-cholestanate [cytosol] + ATP [cytosol] + H2O [cytosol] → 3alpha,7alpha-dihydroxy-5beta-cholestanate [peroxisome] + ADP [cytosol] + H+ [cytosol] + Pi [cytosol]
   Genes: ABCD3
   Evidence: PMID 17173541 Closed in the default model.

1452. MAR01701
   25(R)DHCA-CoA [cytosol] ⇌ 25(R)DHCA-CoA [peroxisome]
   Evidence: PMID 12543708

1453. MAR01702
   25(R)DHCA-CoA [endoplasmic reticulum] + 2 ATP [endoplasmic reticulum] + 2 H2O [endoplasmic reticulum] → 25(R)DHCA-CoA [peroxisome] + 2 ADP [endoplasmic reticulum] + 2 H+ [endoplasmic reticulum] + 2 Pi [endoplasmic reticulum]
   Evidence: PMID 12543708, 17034878 Closed in the default model.

1454. MAR01717
   chenodeoxycholoyl-CoA [cytosol] ⇌ chenodeoxycholoyl-CoA [peroxisome]
   Evidence: PMID 10884298, 6469982

1455. MAR01725
   chenodeoxycholoyl-CoA [cytosol] → chenodeoxycholoyl-CoA [endoplasmic reticulum]
   Evidence: PMID 10884298, 6469982 Closed in the default model.

1456. MAR01744
   5beta-cholestan-3alpha,7alpha,12alpha,24(S)-tetrol [cytosol] → 5beta-cholestan-3alpha,7alpha,12alpha,24(S)-tetrol [mitochondria]
   Evidence: PMID 12543708 Closed in the default model.

1457. MAR01745
   5beta-cholestan-3alpha,7alpha,24(S)-triol [cytosol] → 5beta-cholestan-3alpha,7alpha,24(S)-triol [mitochondria]
   Evidence: PMID 12543708 Closed in the default model.

1458. MAR01752
   tetraHCA [mitochondria] → tetraHCA [cytosol]
   Evidence: PMID 12543708 Closed in the default model.

1459. MAR01753
   3,7,24THCA [mitochondria] → 3,7,24THCA [cytosol]
   Evidence: PMID 12543708 Closed in the default model.

1460. MAR01758
   25(R)TetraHCA-CoA [cytosol] → 25(R)TetraHCA-CoA [peroxisome]
   Evidence: PMID 12543708 Closed in the default model.

1461. MAR01759
   3,7,24THCA-CoA [cytosol] → 3,7,24THCA-CoA [peroxisome]
   Evidence: PMID 12543708 Closed in the default model.

1462. MAR01764
   27-hydroxycholesterol [cytosol] → 27-hydroxycholesterol [mitochondria] Closed in the default model.

1463. MAR01772
   5beta-cholestane-3alpha,7alpha,12alpha,26-tetrol [cytosol] → 5beta-cholestane-3alpha,7alpha,12alpha,26-tetrol [mitochondria]
   Evidence: PMID 12543708 Closed in the default model.

1464. MAR01774
   5beta-cholestane-3alpha,7alpha,26-triol [cytosol] → 5beta-cholestane-3alpha,7alpha,26-triol [mitochondria]
   Evidence: PMID 12543708 Closed in the default model.

1465. MAR01854
   chenodiol [cytosol] → chenodiol [endoplasmic reticulum]
   Evidence: PMID 15975683 Closed in the default model.

1466. MAR01857
   2 ATP [peroxisome] + 2 H2O [peroxisome] + taurocholate [peroxisome] → 2 ADP [peroxisome] + 2 H+ [peroxisome] + 2 Pi [peroxisome] + taurocholate [extracellular]
   Evidence: PMID 12663868, 14716480, 15209530, 15297262, 1599411, 17416343, 9068608 Closed in the default model.

1467. MAR01855
   Na+ [extracellular] + taurocholate [extracellular] → Na+ [cytosol] + taurocholate [cytosol]
   Genes: SLC10A1
   Evidence: PMID 6469982 Closed in the default model.

1468. Bile Acid Intracellular Transport, EC 6.2.1.5
   taurocholate [extracellular] → taurocholate [cytosol] Closed in the default model.

1469. Bile Acid Transport by ABCa8
   ATP [cytosol] + H2O [cytosol] + taurocholate [extracellular] → ADP [cytosol] + H+ [cytosol] + Pi [cytosol] + taurocholate [cytosol]
   Genes: ABCA8 Closed in the default model.

1470. MAR01861
   2 ATP [peroxisome] + 2 H2O [peroxisome] + taurochenodeoxycholate [peroxisome] → 2 ADP [peroxisome] + 2 H+ [peroxisome] + 2 Pi [peroxisome] + taurochenodeoxycholate [extracellular]
   Evidence: PMID 15297262, 17416343 Closed in the default model.

1471. Bile Acid Intracellular Transport, EC 4.2.1.17
   taurochenodeoxycholate [extracellular] → taurochenodeoxycholate [cytosol] Closed in the default model.

1472. MAR04271, EC 1.6.1.1, 1.6.1.2
   NADH [mitochondria] + NADP+ [mitochondria] + H+ [inner mitochondria] → H+ [mitochondria] + NAD+ [mitochondria] + NADPH [mitochondria]
   Genes: NNT
   Evidence: PMID 10216162, 12223207

1473. MAR00004
   1-acylglycerol-chylomicron pool [extracellular] → 1-acylglycerol-chylomicron pool [cytosol] Closed in the default model.

1474. MAR00015
   NEFA blood pool in → 0.0048 (10Z)-heptadecenoic acid + 0.0016 (11Z,14Z)-eicosadienoic acid + 0.0016 (11Z,14Z,17Z)-eicosatrienoic acid + 0.0001 (13Z)-eicosenoic acid + 0.0001 (13Z)-octadecenoic acid + 0.0001 (13Z,16Z)-docosadienoic acid + 0.0001 (4Z,7Z,10Z,13Z,16Z)-DPA + 0.0001 (6Z,9Z)-octadecadienoic acid + 0.0001 (6Z,9Z,12Z,15Z,18Z)-TPA + 0.0001 (6Z,9Z,12Z,15Z,18Z,21Z)-THA + 0.0001 (7Z)-octadecenoic acid + 0.0001 (7Z)-tetradecenoic acid + 0.0001 (9E)-tetradecenoic acid + 0.0001 (9Z,12Z,15Z,18Z)-TTA + 0.0001 (9Z,12Z,15Z,18Z,21Z)-TPA + 0.0001 10,13,16,19-docosatetraenoic acid + 0.0001 10,13,16-docosatriynoic acid + 0.0001 12,15,18,21-tetracosatetraenoic acid + 0.0001 13,16,19-docosatrienoic acid + 0.0001 7-palmitoleic acid + 0.0001 8,11-eicosadienoic acid + 0.0001 9-eicosenoic acid + 0.0001 9-heptadecylenic acid + 0.0017 adrenic acid + 0.0137 arachidonate + 0.0007 behenic acid + 0.0005 cerotic acid + 0.0001 cis-cetoleic acid + 0.0002 cis-erucic acid + 0.0001 cis-gondoic acid + 0.0001 cis-vaccenic acid + 0.0046 DHA + 0.0025 dihomo-gamma-linolenate + 0.0019 DPA + 0.0011 eicosanoate + 0.0001 elaidate + 0.002 EPA + 0.0048 gamma-linolenate + 0.0001 henicosanoic acid + 0.0034 lauric acid + 0.0012 lignocerate + 0.071 linoleate + 0.0005 linolenate + 0.0056 margaric acid + 0.0005 mead acid + 0.0283 myristic acid + 0.0003 nervonic acid + 0.0001 nonadecylic acid + 0.3746 oleate + 0.0001 omega-3-arachidonic acid + 0.2949 palmitate + 0.0686 palmitolate + 0.003 pentadecylic acid + 0.0001 physeteric acid + 0.1031 stearate + 0.0001 stearidonic acid + 0.0002 tricosanoic acid + 0.0001 tridecylic acid + 0.0001 ximenic acid  (extracellular) Closed in the default model.

1475. MAR00240
   (10Z)-heptadecenoic acid [extracellular] → (10Z)-heptadecenoic acid [cytosol]
   Genes: SLC27A6 or FABP3 or SLC27A1 or CD36 or SLC27A3 or FABP2 or FABP1 or FABP7 or FABP5 or SLC27A4 or FABP6 or FABP4 or FABP12 or FABP9 Closed in the default model.

1476. MAR00243
   (10Z)-heptadecenoic acid [cytosol] + ATP [cytosol] + H2O [cytosol] → (10Z)-heptadecenoic acid [extracellular] + ADP [cytosol] + H+ [cytosol] + Pi [cytosol]
   Genes: ABCA1

1477. MAR00428
   (11Z,14Z)-eicosadienoic acid [extracellular] → (11Z,14Z)-eicosadienoic acid [cytosol]
   Genes: SLC27A6 or FABP3 or SLC27A1 or CD36 or SLC27A3 or FABP2 or FABP1 or FABP7 or FABP5 or SLC27A4 or FABP6 or FABP4 or FABP12 or FABP9

1478. MAR00431
   (11Z,14Z)-eicosadienoic acid [cytosol] + ATP [cytosol] + H2O [cytosol] → (11Z,14Z)-eicosadienoic acid [extracellular] + ADP [cytosol] + H+ [cytosol] + Pi [cytosol]
   Genes: ABCA1 Closed in the default model.

1479. MAR00380
   (11Z,14Z,17Z)-eicosatrienoic acid [extracellular] → (11Z,14Z,17Z)-eicosatrienoic acid [cytosol]
   Genes: SLC27A6 or FABP3 or SLC27A1 or CD36 or SLC27A3 or FABP2 or FABP1 or FABP7 or FABP5 or SLC27A4 or FABP6 or FABP4 or FABP12 or FABP9

1480. MAR00383
   (11Z,14Z,17Z)-eicosatrienoic acid [cytosol] + ATP [cytosol] + H2O [cytosol] → (11Z,14Z,17Z)-eicosatrienoic acid [extracellular] + ADP [cytosol] + H+ [cytosol] + Pi [cytosol]
   Genes: ABCA1 Closed in the default model.

1481. MAR00288
   (13Z)-eicosenoic acid [extracellular] → (13Z)-eicosenoic acid [cytosol]
   Genes: SLC27A6 or FABP3 or SLC27A1 or CD36 or SLC27A3 or FABP2 or FABP1 or FABP7 or FABP5 or SLC27A4 or FABP6 or FABP4 or FABP12 or FABP9

1482. MAR00291
   (13Z)-eicosenoic acid [cytosol] + ATP [cytosol] + H2O [cytosol] → (13Z)-eicosenoic acid [extracellular] + ADP [cytosol] + H+ [cytosol] + Pi [cytosol]
   Genes: ABCA1 Closed in the default model.

1483. MAR00254
   (13Z)-octadecenoic acid [extracellular] → (13Z)-octadecenoic acid [cytosol]
   Genes: SLC27A6 or FABP3 or SLC27A1 or CD36 or SLC27A3 or FABP2 or FABP1 or FABP7 or FABP5 or SLC27A4 or FABP6 or FABP4 or FABP12 or FABP9 Closed in the default model.

1484. MAR00257
   (13Z)-octadecenoic acid [cytosol] + ATP [cytosol] + H2O [cytosol] → (13Z)-octadecenoic acid [extracellular] + ADP [cytosol] + H+ [cytosol] + Pi [cytosol]
   Genes: ABCA1 Closed in the default model.

1485. MAR00432
   (13Z,16Z)-docosadienoic acid [extracellular] → (13Z,16Z)-docosadienoic acid [cytosol]
   Genes: SLC27A6 or FABP3 or SLC27A1 or CD36 or SLC27A3 or FABP2 or FABP1 or FABP7 or FABP5 or SLC27A4 or FABP6 or FABP4 or FABP12 or FABP9 Closed in the default model.

1486. MAR00435
   (13Z,16Z)-docosadienoic acid [cytosol] + ATP [cytosol] + H2O [cytosol] → (13Z,16Z)-docosadienoic acid [extracellular] + ADP [cytosol] + H+ [cytosol] + Pi [cytosol]
   Genes: ABCA1 Closed in the default model.

1487. MAR00424
   (4Z,7Z,10Z,13Z,16Z)-DPA [extracellular] → (4Z,7Z,10Z,13Z,16Z)-DPA [cytosol]
   Genes: SLC27A6 or FABP3 or SLC27A1 or CD36 or SLC27A3 or FABP2 or FABP1 or FABP7 or FABP5 or SLC27A4 or FABP6 or FABP4 or FABP12 or FABP9 Closed in the default model.

1488. MAR00427
   (4Z,7Z,10Z,13Z,16Z)-DPA [cytosol] + ATP [cytosol] + H2O [cytosol] → (4Z,7Z,10Z,13Z,16Z)-DPA [extracellular] + ADP [cytosol] + H+ [cytosol] + Pi [cytosol]
   Genes: ABCA1 Closed in the default model.

1489. MAR00274
   (6Z,9Z)-octadecadienoic acid [extracellular] → (6Z,9Z)-octadecadienoic acid [cytosol]
   Genes: SLC27A6 or FABP3 or SLC27A1 or CD36 or SLC27A3 or FABP2 or FABP1 or FABP7 or FABP5 or SLC27A4 or FABP6 or FABP4 or FABP12 or FABP9 Closed in the default model.

1490. MAR00277
   (6Z,9Z)-octadecadienoic acid [cytosol] + ATP [cytosol] + H2O [cytosol] → (6Z,9Z)-octadecadienoic acid [extracellular] + ADP [cytosol] + H+ [cytosol] + Pi [cytosol]
   Genes: ABCA1 Closed in the default model.

1491. MAR00420
   (6Z,9Z,12Z,15Z,18Z)-TPA [extracellular] → (6Z,9Z,12Z,15Z,18Z)-TPA [cytosol]
   Genes: SLC27A6 or FABP3 or SLC27A1 or CD36 or SLC27A3 or FABP2 or FABP1 or FABP7 or FABP5 or SLC27A4 or FABP6 or FABP4 or FABP12 or FABP9

1492. MAR00423
   (6Z,9Z,12Z,15Z,18Z)-TPA [cytosol] + ATP [cytosol] + H2O [cytosol] → (6Z,9Z,12Z,15Z,18Z)-TPA [extracellular] + ADP [cytosol] + H+ [cytosol] + Pi [cytosol]
   Genes: ABCA1 Closed in the default model.

1493. MAR00372
   (6Z,9Z,12Z,15Z,18Z,21Z)-THA [extracellular] → (6Z,9Z,12Z,15Z,18Z,21Z)-THA [cytosol]
   Genes: SLC27A6 or FABP3 or SLC27A1 or CD36 or SLC27A3 or FABP2 or FABP1 or FABP7 or FABP5 or SLC27A4 or FABP6 or FABP4 or FABP12 or FABP9

1494. MAR00375
   (6Z,9Z,12Z,15Z,18Z,21Z)-THA [cytosol] + ATP [cytosol] + H2O [cytosol] → (6Z,9Z,12Z,15Z,18Z,21Z)-THA [extracellular] + ADP [cytosol] + H+ [cytosol] + Pi [cytosol]
   Genes: ABCA1 Closed in the default model.

1495. MAR00270
   (7Z)-octadecenoic acid [extracellular] → (7Z)-octadecenoic acid [cytosol]
   Genes: SLC27A6 or FABP3 or SLC27A1 or CD36 or SLC27A3 or FABP2 or FABP1 or FABP7 or FABP5 or SLC27A4 or FABP6 or FABP4 or FABP12 or FABP9 Closed in the default model.

1496. MAR00273
   (7Z)-octadecenoic acid [cytosol] + ATP [cytosol] + H2O [cytosol] → (7Z)-octadecenoic acid [extracellular] + ADP [cytosol] + H+ [cytosol] + Pi [cytosol]
   Genes: ABCA1 Closed in the default model.

1497. MAR00203
   (7Z)-tetradecenoic acid [extracellular] → (7Z)-tetradecenoic acid [cytosol]
   Genes: SLC27A6 or FABP3 or SLC27A1 or CD36 or SLC27A3 or FABP2 or FABP1 or FABP7 or FABP5 or SLC27A4 or FABP6 or FABP4 or FABP12 or FABP9 Closed in the default model.

1498. MAR00207
   (7Z)-tetradecenoic acid [cytosol] + ATP [cytosol] + H2O [cytosol] → (7Z)-tetradecenoic acid [extracellular] + ADP [cytosol] + H+ [cytosol] + Pi [cytosol]
   Genes: ABCA1 Closed in the default model.

1499. MAR00199
   (9E)-tetradecenoic acid [extracellular] → (9E)-tetradecenoic acid [cytosol]
   Genes: SLC27A6 or FABP3 or SLC27A1 or CD36 or SLC27A3 or FABP2 or FABP1 or FABP7 or FABP5 or SLC27A4 or FABP6 or FABP4 or FABP12 or FABP9 Closed in the default model.

1500. MAR00202
   (9E)-tetradecenoic acid [cytosol] + ATP [cytosol] + H2O [cytosol] → (9E)-tetradecenoic acid [extracellular] + ADP [cytosol] + H+ [cytosol] + Pi [cytosol]
   Genes: ABCA1 Closed in the default model.

1501. MAR00416
   (9Z,12Z,15Z,18Z)-TTA [extracellular] → (9Z,12Z,15Z,18Z)-TTA [cytosol]
   Genes: SLC27A6 or FABP3 or SLC27A1 or CD36 or SLC27A3 or FABP2 or FABP1 or FABP7 or FABP5 or SLC27A4 or FABP6 or FABP4 or FABP12 or FABP9 Closed in the default model.

1502. MAR00419
   (9Z,12Z,15Z,18Z)-TTA [cytosol] + ATP [cytosol] + H2O [cytosol] → (9Z,12Z,15Z,18Z)-TTA [extracellular] + ADP [cytosol] + H+ [cytosol] + Pi [cytosol]
   Genes: ABCA1 Closed in the default model.

1503. MAR00368
   (9Z,12Z,15Z,18Z,21Z)-TPA [extracellular] → (9Z,12Z,15Z,18Z,21Z)-TPA [cytosol]
   Genes: SLC27A6 or FABP3 or SLC27A1 or CD36 or SLC27A3 or FABP2 or FABP1 or FABP7 or FABP5 or SLC27A4 or FABP6 or FABP4 or FABP12 or FABP9 Closed in the default model.

1504. MAR00371
   (9Z,12Z,15Z,18Z,21Z)-TPA [cytosol] + ATP [cytosol] + H2O [cytosol] → (9Z,12Z,15Z,18Z,21Z)-TPA [extracellular] + ADP [cytosol] + H+ [cytosol] + Pi [cytosol]
   Genes: ABCA1 Closed in the default model.

1505. MAR00388
   10,13,16,19-docosatetraenoic acid [extracellular] → 10,13,16,19-docosatetraenoic acid [cytosol]
   Genes: SLC27A6 or FABP3 or SLC27A1 or CD36 or SLC27A3 or FABP2 or FABP1 or FABP7 or FABP5 or SLC27A4 or FABP6 or FABP4 or FABP12 or FABP9 Closed in the default model.

1506. MAR00391
   10,13,16,19-docosatetraenoic acid [cytosol] + ATP [cytosol] + H2O [cytosol] → 10,13,16,19-docosatetraenoic acid [extracellular] + ADP [cytosol] + H+ [cytosol] + Pi [cytosol]
   Genes: ABCA1 Closed in the default model.

1507. MAR00436
   10,13,16-docosatriynoic acid [extracellular] → 10,13,16-docosatriynoic acid [cytosol]
   Genes: SLC27A6 or FABP3 or SLC27A1 or CD36 or SLC27A3 or FABP2 or FABP1 or FABP7 or FABP5 or SLC27A4 or FABP6 or FABP4 or FABP12 or FABP9 Closed in the default model.

1508. MAR00439
   10,13,16-docosatriynoic acid [cytosol] + ATP [cytosol] + H2O [cytosol] → 10,13,16-docosatriynoic acid [extracellular] + ADP [cytosol] + H+ [cytosol] + Pi [cytosol]
   Genes: ABCA1 Closed in the default model.

1509. MAR00392
   12,15,18,21-tetracosatetraenoic acid [extracellular] → 12,15,18,21-tetracosatetraenoic acid [cytosol]
   Genes: SLC27A6 or FABP3 or SLC27A1 or CD36 or SLC27A3 or FABP2 or FABP1 or FABP7 or FABP5 or SLC27A4 or FABP6 or FABP4 or FABP12 or FABP9 Closed in the default model.

1510. MAR00395
   12,15,18,21-tetracosatetraenoic acid [cytosol] + ATP [cytosol] + H2O [cytosol] → 12,15,18,21-tetracosatetraenoic acid [extracellular] + ADP [cytosol] + H+ [cytosol] + Pi [cytosol]
   Genes: ABCA1

1511. MAR00384
   13,16,19-docosatrienoic acid [extracellular] → 13,16,19-docosatrienoic acid [cytosol]
   Genes: SLC27A6 or FABP3 or SLC27A1 or CD36 or SLC27A3 or FABP2 or FABP1 or FABP7 or FABP5 or SLC27A4 or FABP6 or FABP4 or FABP12 or FABP9 Closed in the default model.

1512. MAR00387
   13,16,19-docosatrienoic acid [cytosol] + ATP [cytosol] + H2O [cytosol] → 13,16,19-docosatrienoic acid [extracellular] + ADP [cytosol] + H+ [cytosol] + Pi [cytosol]
   Genes: ABCA1

1513. MAR00232
   7-palmitoleic acid [extracellular] → 7-palmitoleic acid [cytosol]
   Genes: SLC27A6 or FABP3 or SLC27A1 or CD36 or SLC27A3 or FABP2 or FABP1 or FABP7 or FABP5 or SLC27A4 or FABP6 or FABP4 or FABP12 or FABP9 Closed in the default model.

1514. MAR00235
   7-palmitoleic acid [cytosol] + ATP [cytosol] + H2O [cytosol] → 7-palmitoleic acid [extracellular] + ADP [cytosol] + H+ [cytosol] + Pi [cytosol]
   Genes: ABCA1 Closed in the default model.

1515. MAR00300
   8,11-eicosadienoic acid [extracellular] → 8,11-eicosadienoic acid [cytosol]
   Genes: SLC27A6 or FABP3 or SLC27A1 or CD36 or SLC27A3 or FABP2 or FABP1 or FABP7 or FABP5 or SLC27A4 or FABP6 or FABP4 or FABP12 or FABP9 Closed in the default model.

Subsystem: Transport reactions